Cobalamin transport and metabolism - Flavobacterium sp. SLB02
KEGG pathway flz04980
Organism: Flavobacterium sp. SLB02 (Prokaryotes > Bacteria > Bacteroidota > Flavobacterium)
Projected from a reference pathway through KEGG orthologs, so not all of it need apply to this organism.
Only part of this genome's gene assignments is listed here.
Class: Organismal Systems > Digestive system

[Interactions and regulation (reference wiring, genes placed by orthology)]
Cobamide coenzyme activates scpA.
Cobamide coenzyme binds meaB.
meaB binds scpA.

[Genes]
metH (GIY83_17350): 5-methyltetrahydrofolate--homocysteine methyltransferase [K00548; EC 2.1.1.13]
scpA (GIY83_24775): methylmalonyl-CoA mutase [K01847; EC 5.4.99.2]
meaB (GIY83_00215): GTPase [K07588; EC 3.6.5.-]
